One subsystem of Gut microbiome atlas model msp_0916, a genome-scale metabolic model of Bifidobacterium animalis (metagenomic species pangenome msp_0916): 5 reactions.
The model file names no subsystems; reactions are grouped by the subsystem or pathway that their identifiers have in BiGG, VMH, KEGG or MetaCyc, so a group may be only a fragment of its pathway.

reaction | equation | compartment | EC | gene rule | PMID
2-Hydroxybutyrate:NAD+ oxidoreductase | NADH + H+ + 2-Oxobutyrate → NAD + 2-Hydroxybutyrate | cytosol | 1.1.1.27 | - | -
Acetyl-CoA:formate C-acetyltransferase | CoA + 2-Oxobutyrate → Formate + Propionyl-CoA | cytosol | 2.3.1.54 | - | -
acetyl-CoA:phosphate acetyltransferase | Phosphate + H+ + Propionyl-CoA ⇌ CoA + Propionyl phosphate | cytosol | 2.3.1.8 | - | -
ATP:acetate phosphotransferase | ADP + Propionyl phosphate → ATP + H+ + Propionate | cytosol | 2.7.2.1, 2.7.2.15 | - | -
2-oxobutanoate:ferredoxin 2-oxidoreductase (CoA-propanoylating) | CoA + 2-Oxobutyrate + 2 Oxidizedferredoxin ⇌ CO2 + 2 H+ + Propionyl-CoA + 2 Reducedferredoxin | cytosol | 1.2.7.1, 1.2.7.2 | - | -

Subsystem: Propanoate metabolism